# Triacylglycerol Degradation TG(22:0/18:3(6Z,9Z,12Z)/16:0) (SMP0013967, PW014831)

Organism: Arabidopsis thaliana
Category: Metabolite Pathway / Metabolic

## Description
In higher plants, the primary seed storage reserve is triacylglycerol rather than carbohydrates. Thus, triacylglycerol degradation is an important pathway from which plants obtain energy for growth. First, triacylglycerol lipase, an enzyme localized to the oil body (storage vacuole) membrane, catalyzes the conversion of a triglyceride into a 1,2-diglyceride. Second, the predicted enzyme diglyceride lipase (coloured orange in the image) is theorized to catalyze the conversion of a 1,2-diglyceride iinto a 2-acylglycerol. Third, a 2-acylglycerol is spontaneously converted into a 1-monoglyceride. Fourth, acylhydrolase catalyzes the conversion of a 1-monoglyceride into glycerol. Fifth, glycerol kinase catalyzes the conversion of glycerol into glycerol 3-phosphate. Sixth, glycerol-3-phosphate dehydrogenase (coloured dark green in the image), localized to the mitochondrial inner membrane, catalyzes the conversion of glycerol 3-phosphate into glycerone phosphate.

## Steps
1. Water + TG(22:0/18:3(6Z,9Z,12Z)/16:0) => Palmitic acid + Hydrogen Ion + DG(22:0/18:3(6Z,9Z,12Z)/0:0); catalysed by triacylglycerol lipase (SDP1); EC 3.1.1.3
2. Water + DG(22:0/18:3(6Z,9Z,12Z)/0:0) => MG(0:0/18:3(6Z,9Z,12Z)/0:0) + Hydrogen Ion + Behenic acid; catalysed by diglyceride lipase (?); EC 3.1.1.34/3.1.1.79
3. MG(0:0/18:3(6Z,9Z,12Z)/0:0) => MG(18:3(6Z,9Z,12Z)/0:0/0:0); spontaneous
4. Water + MG(18:3(6Z,9Z,12Z)/0:0/0:0) => Glycerol + Gamma-Linolenic acid + Hydrogen Ion; catalysed by acylhydrolase (DSEL); EC 3.1.1.23
5. Glycerol + Adenosine triphosphate <=> Adenosine diphosphate + Hydrogen Ion + Glycerol 3-phosphate; catalysed by glycerol kinase (NHO1); EC 2.7.1.30
6. Transport: Glycerol 3-phosphate [Cytosol] => Glycerol 3-phosphate [Mitochondrial Inner Membrane]; transporter: glycerol 3-phosphate transporter (?)
7. Glycerol 3-phosphate + an electron-transfer quinone => Glycerone phosphate + electron-transfer quinol; catalysed by glycerol-3-phosphate dehydrogenase (SDP6); EC 1.1.5.3

## Linked pathways
diacylglycerol and triacylglycerol biosynthesis via TG(22:0/18:3(6Z,9Z,12Z)/16:0)

## Proteins
glycerol kinase (NHO1, Q9M8L4); acylhydrolase (DSEL, O49523); glycerol 3-phosphate transporter (?, Z0Z000); glycerol-3-phosphate dehydrogenase (SDP6, Q9SS48); diglyceride lipase (?, Z0Z000); triacylglycerol lipase (SDP1, Q9LZA6)

## Metabolites
Adenosine diphosphate; Adenosine triphosphate; Behenic acid; DG(22:0/18:3(6Z,9Z,12Z)/0:0); Gamma-Linolenic acid; Glycerol; Glycerol 3-phosphate; Glycerone phosphate; Hydrogen Ion; MG(0:0/18:3(6Z,9Z,12Z)/0:0); MG(18:3(6Z,9Z,12Z)/0:0/0:0); Palmitic acid; TG(22:0/18:3(6Z,9Z,12Z)/16:0); Water; an electron-transfer quinone; electron-transfer quinol

## References
PMID 22303259, PMID 21477884, PMID 14756771, PMID 12586344, PMID 11130712, PMID 27862469, PMID 11130713